AGORA2 Campylobacter coli 7 1: N-glycan degradation
Organism: Campylobacter coli 7 1
4 reactions and 4 genes.

1. 1-beta-Aspartyl-N-acetyl-D-glucosaminylamine L-asparaginohydrolase
   N4-(Acetyl-Beta-D-Glucosaminyl)Asparagine + H2O <=> N-acetyl-D-glucosamine + L-asparagine  (cytosol)
   Genes: FOC43_RS01325 [WP_002780181.1]

2. CMP-N-acetylneuraminate:alpha-N-acetylneuraminyl-2,3-beta-D-galactoside alpha-2,8-N-acetylneuraminyltransferase
   CMP-N-acetyl-beta-neuraminate(2-) + alpha-N-acetylneuraminosyl-(2->3)-beta-D-galactosyl-(1->4)-beta-D-glucosylceramide(1-) <=> CMP + GD3 + H+  (cytosol)
   Genes: CCO4_RS05025

3. CMP-N-acetylneuraminate:alpha-N-acetylneuraminyl-2,3-beta-D-galactoside alpha-2,8-N-acetylneuraminyltransferase
   alpha-N-Acetylneuraminyl-2,3-beta-D-galactosyl-R + CMP-N-acetyl-beta-neuraminate(2-) <=> alpha-N-Acetylneuraminyl-2,8-alpha-N-acetylneuraminyl-2,3-beta-D- galactosyl-R + CMP + H+  (cytosol)
   Genes: CCO4_RS05025

4. UDP-alpha-D-galactose:D-galactosyl-(1->4)-beta-D-glucosyl-R 3-beta-galactosyltransferase
   D-Galactosyl-1,4-beta-D-glucosyl-R + UDP-D-galactose(2-) <=> D-Galactosyl-1,3-beta-D-galactosyl-1,4-beta-D-glucosyl-R + H+ + UDP  (cytosol)
   Genes: WP_002778080.1 or CCO4_RS06000

Genes: FOC43_RS01325, CCO4_RS05025, WP_002778080.1, CCO4_RS06000